Lysine biosynthesis in an organism or community that the file does not name
Subsystem of lane121s003995_shovill (franciscozorrilla/soil_auxo), a genome-scale metabolic model of an organism or community that the file does not name. It holds 3 reactions and 2 genes.
The model file names no subsystems; reactions are grouped by the subsystem or pathway that their identifiers have in BiGG, VMH, KEGG or MetaCyc, so a group may be only a fragment of its pathway.

reaction | equation | compartment | EC | gene rule | PMID
L-2,3,4,5-tetrahydrodipicolinate N2-acetyltransferase | Acetyl-CoA + H2O + 2,3,4,5-Tetrahydrodipicolinate ⇌ Coenzyme A + N-Acetyl-L-2-amino-6-oxopimelate | cytosol | 2.3.1.-, 2.3.1.89 | contig00008_52 | -
E N-acetyl-L,L-diaminopimelate aminotransferase | L-Glutamate + N-Acetyl-L-2-amino-6-oxopimelate ⇌ 2-Oxoglutarate + N6-Acetyl-LL-2,6-diaminoheptanedioate | cytosol | 2.6.1.- | contig00007_239 | -
N-acetyl-L,L-diaminopimelate deacetylase | H2O + N6-Acetyl-LL-2,6-diaminoheptanedioate ⇌ LL-2,6-Diaminoheptanedioate + Acetate | cytosol | 3.5.1.47 | - | -

Genes: contig00007_239, contig00008_52